Pathway: Biosynthesis of secondary metabolites - Azoarcus olearius BH72 (part 2 of 3)
KEGG pathway azo01110
Organism: Azoarcus olearius BH72 (Prokaryotes > Bacteria > Betaproteobacteria > Azoarcus)
The steps and any description are KEGG's general ones. This genome's genes are matched to them by orthology.

C5 isoprenoid biosynthesis, non-mevalonate pathway (module M00096, partly present):
3) 2-C-Methyl-D-erythritol 4-phosphate <=> 4-(Cytidine 5'-diphospho)-2-C-methyl-D-erythritol. 2-C-Methyl-D-erythritol 4-phosphate + CTP <=> 4-(Cytidine 5'-diphospho)-2-C-methyl-D-erythritol + Diphosphate (R05633, EC 2.7.7.60). Catalysed by 2-C-methyl-D-erythritol 4-phosphate cytidylyltransferase: azo1682.
4) 4-(Cytidine 5'-diphospho)-2-C-methyl-D-erythritol <=> 2-Phospho-4-(cytidine 5'-diphospho)-2-C-methyl-D-erythritol. 4-(Cytidine 5'-diphospho)-2-C-methyl-D-erythritol + ATP <=> 2-Phospho-4-(cytidine 5'-diphospho)-2-C-methyl-D-erythritol + ADP (R05634, EC 2.7.1.148). Catalysed by 4-diphosphocytidyl-2-C-methyl-D-erythritol kinase: ispE (azo0756).
5) 2-Phospho-4-(cytidine 5'-diphospho)-2-C-methyl-D-erythritol <=> 2-C-Methyl-D-erythritol 2,4-cyclodiphosphate. 2-Phospho-4-(cytidine 5'-diphospho)-2-C-methyl-D-erythritol <=> 2-C-Methyl-D-erythritol 2,4-cyclodiphosphate + CMP (R05637, EC 4.6.1.12). Catalysed by 2-C-methyl-D-erythritol 2,4-cyclodiphosphate synthase: ispF (azo1683).
6) 2-C-Methyl-D-erythritol 2,4-cyclodiphosphate <=> 1-Hydroxy-2-methyl-2-butenyl 4-diphosphate. 2-C-Methyl-D-erythritol 2,4-cyclodiphosphate + 2 Reduced ferredoxin <=> 1-Hydroxy-2-methyl-2-butenyl 4-diphosphate + H2O + 2 Oxidized ferredoxin (R08689, EC 1.17.7.1). Catalysed by (E)-4-hydroxy-3-methylbut-2-enyl-diphosphate synthase: gcpE (azo0927). Alternatively: 1-Hydroxy-2-methyl-2-butenyl 4-diphosphate + H2O + Oxidized flavodoxin <=> 2-C-Methyl-D-erythritol 2,4-cyclodiphosphate + Reduced flavodoxin (R10859, EC 1.17.7.3). Catalysed by (E)-4-hydroxy-3-methylbut-2-enyl-diphosphate synthase: gcpE.
7) 1-Hydroxy-2-methyl-2-butenyl 4-diphosphate <=> Isopentenyl diphosphate. 1-Hydroxy-2-methyl-2-butenyl 4-diphosphate + 2 Reduced ferredoxin + 2 H+ <=> Isopentenyl diphosphate + 2 Oxidized ferredoxin + H2O (R05884, EC 1.17.7.4). Catalysed by 4-hydroxy-3-methylbut-2-en-1-yl diphosphate reductase: lytB (azo1202).
8) Isopentenyl diphosphate <=> Dimethylallyl diphosphate. Reaction R01123. No gene is listed for this step.

Lysine biosynthesis, DAP aminotransferase pathway, aspartate => lysine (module M00527, partly present):
1) L-Aspartate <=> 4-Phospho-L-aspartate. Reaction R00480 (lysC), as in step 1 of module M00018.
2) 4-Phospho-L-aspartate <=> L-Aspartate 4-semialdehyde. Reaction R02291 (asd), as in step 2 of module M00018.
3) L-Aspartate 4-semialdehyde <=> (2S,4S)-4-Hydroxy-2,3,4,5-tetrahydrodipicolinate. L-Aspartate 4-semialdehyde + Pyruvate <=> (2S,4S)-4-Hydroxy-2,3,4,5-tetrahydrodipicolinate + H2O (R10147, EC 4.3.3.7). Catalysed by 4-hydroxy-tetrahydrodipicolinate synthase: dapA (azo1096).
4) (2S,4S)-4-Hydroxy-2,3,4,5-tetrahydrodipicolinate <=> 2,3,4,5-Tetrahydrodipicolinate. 2,3,4,5-Tetrahydrodipicolinate + NAD+ + H2O <=> (2S,4S)-4-Hydroxy-2,3,4,5-tetrahydrodipicolinate + NADH + H+ (R04198, EC 1.17.1.8). Catalysed by 4-hydroxy-tetrahydrodipicolinate reductase: dapB (azo2576). Alternatively: 2,3,4,5-Tetrahydrodipicolinate + NADP+ + H2O <=> (2S,4S)-4-Hydroxy-2,3,4,5-tetrahydrodipicolinate + NADPH + H+ (R04199, EC 1.17.1.8). Catalysed by 4-hydroxy-tetrahydrodipicolinate reductase: dapB.
5) 2,3,4,5-Tetrahydrodipicolinate <=> LL-2,6-Diaminoheptanedioate. Reaction R07613. No gene is listed for this step.
6) LL-2,6-Diaminoheptanedioate <=> meso-2,6-Diaminoheptanedioate (R02735, EC 5.1.1.7). Catalysed by diaminopimelate epimerase: dapF (azo0594).
7) meso-2,6-Diaminoheptanedioate <=> L-Lysine. meso-2,6-Diaminoheptanedioate <=> L-Lysine + CO2 (R00451, EC 4.1.1.20). Catalysed by diaminopimelate decarboxylase: lysA1 (azo3248), lysA2 (azo3654).

Ornithine-ammonia cycle (module M00978, partly present):
1) Ammonia <=> L-Glutamine. ATP + L-Glutamate + Ammonia <=> ADP + Orthophosphate + L-Glutamine (R00253, EC 6.3.1.2). Catalysed by glutamine synthetase: glnT (azo3010).
2) L-Glutamine <=> Carbamoyl phosphate. 2 ATP + L-Glutamine + HCO3- + H2O <=> 2 ADP + Orthophosphate + L-Glutamate + Carbamoyl phosphate (R00575, EC 6.3.5.5). Catalysed by carbamoyl-phosphate synthase large subunit: carB (azo1382); carbamoyl-phosphate synthase small subunit: carA (azo1381).
3) Carbamoyl phosphate <=> L-Citrulline. Carbamoyl phosphate + L-Ornithine <=> Orthophosphate + L-Citrulline (R01398, EC 2.1.3.3). Catalysed by ornithine carbamoyltransferase: argF (azo2187).
4) L-Citrulline <=> N-(L-Arginino)succinate. ATP + L-Citrulline + L-Aspartate <=> AMP + Diphosphate + N-(L-Arginino)succinate (R01954, EC 6.3.4.5). Catalysed by argininosuccinate synthase: argG (azo2186).
5) N-(L-Arginino)succinate <=> L-Arginine. N-(L-Arginino)succinate <=> Fumarate + L-Arginine (R01086, EC 4.3.2.1). Catalysed by argininosuccinate lyase: argH (azo0989).
6) L-Arginine <=> CO2 + Ammonia. Reaction R13308. No gene is listed for this step.

Pantothenate biosynthesis, valine/L-aspartate => pantothenate (module M00119, partly present):
1) L-Valine <=> 3-Methyl-2-oxobutanoic acid. Reaction R01214 (ilvE1, ilvE2), as in step 5 of module M00019.
2) 3-Methyl-2-oxobutanoic acid <=> 2-Dehydropantoate. 5,10-Methylenetetrahydrofolate + 3-Methyl-2-oxobutanoic acid + H2O <=> Tetrahydrofolate + 2-Dehydropantoate (R01226, EC 2.1.2.11). Catalysed by 3-methyl-2-oxobutanoate hydroxymethyltransferase: panB (azo3144).
3) 2-Dehydropantoate <=> (R)-Pantoate. (R)-Pantoate + NADP+ <=> 2-Dehydropantoate + NADPH + H+ (R02472, EC 1.1.1.169). Catalysed by 2-dehydropantoate 2-reductase: apbA1 (azo0192), apbA2 (azo1994), panE1 (azo2471), panE2 (azo2607).
4) New starting compound: L-Aspartate <=> beta-Alanine. Reaction R00489. No gene is listed for this step.
5) (R)-Pantoate + beta-Alanine <=> Pantothenate. ATP + (R)-Pantoate + beta-Alanine <=> AMP + Diphosphate + Pantothenate (R02473, EC 6.3.2.1). Catalysed by pantoate--beta-alanine ligase: panC (azo3145).

C10-C20 isoprenoid biosynthesis, bacteria (module M00364, partly present):
1) Dimethylallyl diphosphate + Isopentenyl diphosphate <=> Geranyl diphosphate. Dimethylallyl diphosphate + Isopentenyl diphosphate <=> Diphosphate + Geranyl diphosphate (R01658, EC 2.5.1.1). Catalysed by farnesyl diphosphate synthase: ispA (azo1199).
2) Geranyl diphosphate + Isopentenyl diphosphate <=> trans,trans-Farnesyl diphosphate. Geranyl diphosphate + Isopentenyl diphosphate <=> Diphosphate + trans,trans-Farnesyl diphosphate (R02003, EC 2.5.1.10). Catalysed by farnesyl diphosphate synthase: ispA.
3) trans,trans-Farnesyl diphosphate + Isopentenyl diphosphate <=> Geranylgeranyl diphosphate. Reaction R02061. No gene is listed for this step.

Further reactions:
* 3-Oxo-OPC8-CoA <=> OPC6-CoA. OPC6-CoA + Acetyl-CoA <=> CoA + 3-Oxo-OPC8-CoA (R07891, EC 2.3.1.16). Catalysed by acetyl-CoA acyltransferase: fadA2 (azo0469).
* 3-Oxo-OPC6-CoA <=> OPC4-CoA. OPC4-CoA + Acetyl-CoA <=> CoA + 3-Oxo-OPC6-CoA (R07895, EC 2.3.1.16). Catalysed by acetyl-CoA acyltransferase: fadA2.
* 3-Oxo-OPC4-CoA <=> (+)-7-Isojasmonic acid CoA. (+)-7-Isojasmonic acid CoA + Acetyl-CoA <=> CoA + 3-Oxo-OPC4-CoA (R07899, EC 2.3.1.16). Catalysed by acetyl-CoA acyltransferase: fadA2.
* Geranylgeranyl diphosphate <=> Prephytoene diphosphate. 2 Geranylgeranyl diphosphate <=> Diphosphate + Prephytoene diphosphate (R02065, EC 2.5.1.32). Catalysed by 15-cis-phytoene synthase: crtB2 (azo1884).
* Prephytoene diphosphate <=> 15-cis-Phytoene. Prephytoene diphosphate <=> Diphosphate + 15-cis-Phytoene (R04218, EC 2.5.1.32). Catalysed by 15-cis-phytoene synthase: crtB2.
* Acetyl-CoA <=> Acetoacetyl-CoA. 2 Acetyl-CoA <=> CoA + Acetoacetyl-CoA (R00238, EC 2.3.1.16, 2.3.1.9). Catalysed by acetyl-CoA C-acetyltransferase: fadAx (azo0393), fadA1 (azo0464), thlA (azo2172), paaJ2 (azo2497); acetyl-CoA acyltransferase: fadA2.
* trans-Anhydromevalonate 5-phosphate <=> Isopentenyl phosphate. trans-Anhydromevalonate 5-phosphate <=> Isopentenyl phosphate + CO2 (R12895, EC 4.1.1.126). Catalysed by flavin prenyltransferase: ubiX.
* 2-Phosphoglycolate <=> Glycolate. 2-Phosphoglycolate + H2O <=> Glycolate + Orthophosphate (R01334, EC 3.1.3.18). Catalysed by phosphoglycolate phosphatase: azo1615, azo2617, cbbZ (azo3326).
* Glycolate + Oxygen <=> Glyoxylate + Hydrogen peroxide (R00475, EC 1.1.3.15). Catalysed by glycolate dehydrogenase FAD-linked subunit: glcD1 (azo0998); glycolate dehydrogenase FAD-binding subunit: glcE (azo1000); glycolate dehydrogenase iron-sulfur subunit: glcF (azo1001).
* Hydrogen peroxide <=> Oxygen. 2 Hydrogen peroxide <=> Oxygen + 2 H2O (R00009, EC 1.11.1.6). Catalysed by catalase: azo3768.
* Glycine <=> L-Serine. 5,10-Methylenetetrahydrofolate + Glycine + H2O <=> Tetrahydrofolate + L-Serine (R00945, EC 2.1.2.1). Catalysed by glycine hydroxymethyltransferase: glyA (azo2801).
* Hydroxypyruvate <=> D-Glycerate. D-Glycerate + NAD+ <=> Hydroxypyruvate + NADH + H+ (R01388, EC 1.1.1.29). Catalysed by glycerate dehydrogenase: azo0826.
* Glycine <=> Ammonia. Glycine + Tetrahydrofolate + NAD+ <=> 5,10-Methylenetetrahydrofolate + Ammonia + CO2 + NADH + H+ (R01221, EC 1.4.1.27). Catalysed by glycine cleavage system P protein (glycine dehydrogenase): gcvP (azo1285); dihydrolipoyl dehydrogenase: lpdA (azo1371), odhL (azo1557); glycine cleavage system T protein (aminomethyltransferase): gcvT (azo1287); glycine cleavage system H protein: gcvH (azo1286).
* 1,4-Dihydroxy-2-naphthoate + all-trans-Polyprenyl diphosphate <=> Demethylmenaquinol. all-trans-Polyprenyl diphosphate + 1,4-Dihydroxy-2-naphthoate <=> Demethylmenaquinol + Diphosphate + CO2 (R10757, EC 2.5.1.74). Catalysed by 1,4-dihydroxy-2-naphthoate polyprenyltransferase: menA (azo3613).
* Demethylmenaquinol <=> Menaquinol. Demethylmenaquinol + S-Adenosyl-L-methionine <=> Menaquinol + S-Adenosyl-L-homocysteine (R09736, EC 2.1.1.163). Catalysed by demethylmenaquinone methyltransferase / 2-methoxy-6-polyprenyl-1,4-benzoquinol methylase: ubiE1, ubiE2.
* 3,4-Dihydroxy-L-phenylalanine <=> 4,5-seco-Dopa. 3,4-Dihydroxy-L-phenylalanine + Oxygen <=> 4,5-seco-Dopa (R08836, EC 1.13.11.-). Catalysed by 4,5-DOPA dioxygenase extradiol: ygiD (azo2868).
* D-Fructose 6-phosphate <=> D-Mannose 6-phosphate. D-Mannose 6-phosphate <=> D-Fructose 6-phosphate (R00772, EC 5.3.1.8). Catalysed by mannose-1-phosphate guanylyltransferase / mannose-6-phosphate isomerase: xanB (azo2085).
* D-Mannose 6-phosphate <=> D-Mannose 1-phosphate (R01818, EC 5.4.2.8). Catalysed by phosphomannomutase / phosphoglucomutase: pgm (azo2778).
* D-Mannose 1-phosphate <=> GDP-mannose. GTP + D-Mannose 1-phosphate <=> Diphosphate + GDP-mannose (R00885, EC 2.7.7.13). Catalysed by mannose-1-phosphate guanylyltransferase / mannose-6-phosphate isomerase: xanB.
* Uroporphyrinogen III <=> Precorrin 2. 2 S-Adenosyl-L-methionine + Uroporphyrinogen III <=> 2 S-Adenosyl-L-homocysteine + Precorrin 2 (R03194, EC 2.1.1.107). Catalysed by uroporphyrin-III C-methyltransferase: cobA1 (azo0945), cobA2 (azo3551); uroporphyrin-III C-methyltransferase: hemX (azo0995).
* Anthranilate <=> Anthraniloyl-CoA. ATP + Anthranilate + CoA <=> AMP + Diphosphate + Anthraniloyl-CoA (R00982, EC 6.2.1.32). Catalysed by 2-aminobenzoate-CoA ligase: acS1 (azo1996).
* Anthraniloyl-CoA <=> 2-Methylquinolin-4-ol. Anthraniloyl-CoA + 2 Malonyl-CoA <=> 2-Methylquinolin-4-ol + 3 CO2 + 3 CoA (R12049, EC 2.3.1.-). Catalysed by acyl carrier protein: azo0262, azo0285, acpP (azo1626), azo3252.
* Indoleglycerol phosphate <=> Indole. Indoleglycerol phosphate <=> Indole + D-Glyceraldehyde 3-phosphate (R02340, EC 4.2.1.20). Catalysed by tryptophan synthase alpha chain: trpA; tryptophan synthase beta chain: trpB.
* L-Methionine <=> S-Adenosyl-L-methionine. Orthophosphate + Diphosphate + S-Adenosyl-L-methionine <=> ATP + L-Methionine + H2O (R00177, EC 2.5.1.6). Catalysed by S-adenosylmethionine synthetase: metK (azo0589).
* Phosphoenolpyruvate <=> 3-Phosphonopyruvate (R00661, EC 5.4.2.9). Catalysed by phosphoenolpyruvate phosphomutase / 2-hydroxyethylphosphonate cytidylyltransferase: pepM (azo2698).
* 3-Phosphonopyruvate <=> Phosphonoacetaldehyde. 3-Phosphonopyruvate <=> Phosphonoacetaldehyde + CO2 (R04053, EC 4.1.1.82). Catalysed by phosphonopyruvate decarboxylase: azo2699.
* 2-Hydroxyethylphosphonate <=> Cytidine 5'-{[hydroxy(2-hydroxyethyl)phosphonoyl]phosphate}. 2-Hydroxyethylphosphonate + CTP <=> Cytidine 5'-{[hydroxy(2-hydroxyethyl)phosphonoyl]phosphate} + Diphosphate (R12498, EC 2.7.7.104). Catalysed by phosphoenolpyruvate phosphomutase / 2-hydroxyethylphosphonate cytidylyltransferase: pepM.
* Prephenate <=> L-Arogenate. Oxaloacetate + L-Arogenate <=> L-Aspartate + Prephenate (R01731, EC 2.6.1.57). Catalysed by aromatic-amino-acid transaminase: tyrB.
* L-Arogenate <=> L-Phenylalanine. L-Arogenate <=> L-Phenylalanine + H2O + CO2 (R00691, EC 4.2.1.51). Catalysed by chorismate mutase / prephenate dehydratase: pheA.
* L-Glutamate + L-Cysteine => gamma-L-Glutamyl-L-cysteine. ATP + L-Glutamate + L-Cysteine <=> ADP + Orthophosphate + gamma-L-Glutamyl-L-cysteine (R00894, EC 6.3.2.2). Catalysed by glutamate---cysteine ligase: gshA (azo3756).
* L-Histidine => Hercynine. L-Histidine + 3 S-Adenosyl-L-methionine + H+ <=> Hercynine + 3 S-Adenosyl-L-homocysteine (R01169, EC 2.1.1.44). Catalysed by L-histidine Nalpha-methyltransferase: azo1723.
* trans,trans-Farnesyl diphosphate <=> di-trans,poly-cis-Undecaprenyl diphosphate. trans,trans-Farnesyl diphosphate + 8 Isopentenyl diphosphate <=> di-trans,poly-cis-Undecaprenyl diphosphate + 8 Diphosphate (R06447, EC 2.5.1.31). Catalysed by undecaprenyl diphosphate synthase: uppS (azo1905).
* trans,trans-Farnesyl diphosphate <=> all-trans-Octaprenyl diphosphate. trans,trans-Farnesyl diphosphate + 5 Isopentenyl diphosphate <=> all-trans-Octaprenyl diphosphate + 5 Diphosphate (R09248, EC 2.5.1.90). Catalysed by octaprenyl-diphosphate synthase: ispB (azo1014).
* S-Farnesyl protein <=> Protein C-terminal S-farnesyl-L-cysteine. S-Farnesyl protein + H2O <=> Protein C-terminal S-farnesyl-L-cysteine + Peptide (R09845, EC 3.4.24.84). Catalysed by STE24 endopeptidase: azo1517.
* Acyl-carrier protein + Malonyl-CoA <=> Malonyl-[acyl-carrier protein]. Malonyl-CoA + Acyl-carrier protein <=> CoA + Malonyl-[acyl-carrier protein] (R01626, EC 2.3.1.39). Catalysed by [acyl-carrier-protein] S-malonyltransferase: fabD (azo1624).
* Acetyl-CoA <=> Malonyl-CoA. ATP + Acetyl-CoA + HCO3- <=> ADP + Orthophosphate + Malonyl-CoA (R00742, EC 6.4.1.2). Catalysed by acetyl-CoA carboxylase, biotin carboxylase subunit: accC1 (azo0862); acetyl-CoA carboxylase carboxyl transferase subunit alpha: accA (azo0915); acetyl-CoA carboxylase carboxyl transferase subunit beta: accD (azo1049); acetyl-CoA carboxylase biotin carboxyl carrier protein: accB (azo0864).
* Acetaldehyde <=> Acetate. Acetaldehyde + NAD+ + H2O <=> Acetate + NADH + H+ (R00710, EC 1.2.1.3). Catalysed by aldehyde dehydrogenase (NAD+): aldH (azo0215), cddD (azo2852).
* Acetate <=> Acetyl-CoA. ATP + Acetate + CoA <=> AMP + Diphosphate + Acetyl-CoA (R00235, EC 6.2.1.1). Catalysed by acetyl-CoA synthetase: acsB (azo2414).
* Propanoyl-CoA + Acetyl-CoA <=> 2-Methylacetoacetyl-CoA. Propanoyl-CoA + Acetyl-CoA <=> CoA + 2-Methylacetoacetyl-CoA (R00927, EC 2.3.1.16). Catalysed by acetyl-CoA acyltransferase: fadA2.
* Acetaldehyde <=> Acetate. Acetaldehyde + NADP+ + H2O <=> Acetate + NADPH + H+ (R00711, EC 1.2.1.-). Catalysed by aldehyde dehydrogenase: aldA (azo2939).
* Malonyl-CoA <=> Dodecanoyl-[acyl-carrier protein]. Malonyl-CoA + Acetyl-CoA <=> Dodecanoyl-[acyl-carrier protein] (R11671). Catalysed by 3-oxoacyl-[acyl-carrier protein] reductase: fabG1 (azo1625), fabG2 (azo3914); enoyl-[acyl-carrier protein] reductase I: fabI1 (azo1569), fabI2 (azo2130); [acyl-carrier-protein] S-malonyltransferase: fabD.
* 4-Hydroxybenzoyl-CoA <=> 4-Hydroxybenzoate. 4-Hydroxybenzoyl-CoA + H2O <=> 4-Hydroxybenzoate + CoA (R01301, EC 3.1.2.23). Catalysed by 4-hydroxybenzoyl-CoA thioesterase: azo1929, fcbC1 (azo2495), ybgC (azo3044).
* Pyruvate <=> Phosphoenolpyruvate. ATP + Pyruvate + H2O <=> AMP + Phosphoenolpyruvate + Orthophosphate (R00199, EC 2.7.9.2). Catalysed by pyruvate, water dikinase: ppsA1 (azo2167).
* Pyruvate <=> Phosphoenolpyruvate. ATP + Pyruvate <=> ADP + Phosphoenolpyruvate (R00200, EC 2.7.1.40). Catalysed by pyruvate kinase: pykA (azo2842).
* Pyruvate <=> Acetyl-CoA. Pyruvate + CoA + NAD+ <=> Acetyl-CoA + CO2 + NADH + H+ (R00209, EC 1.2.1.104). Catalysed by pyruvate dehydrogenase E1 component: pdhA (azo1373); dihydrolipoyl dehydrogenase: lpdA, odhL; pyruvate dehydrogenase E2 component (dihydrolipoyllysine-residue acetyltransferase): pdhB (azo1372).
* Oxaloacetate <=> Phosphoenolpyruvate. GTP + Oxaloacetate <=> GDP + Phosphoenolpyruvate + CO2 (R00431, EC 4.1.1.32). Catalysed by phosphoenolpyruvate carboxykinase (GTP): pckG (azo0820).
* Oxaloacetate <=> Phosphoenolpyruvate. ITP + Oxaloacetate <=> IDP + Phosphoenolpyruvate + CO2 (R00726, EC 4.1.1.32). Catalysed by phosphoenolpyruvate carboxykinase (GTP): pckG.
* 4-Coumarate <=> 4-Hydroxystyrene. 4-Coumarate <=> 4-Hydroxystyrene + CO2 (R02952, EC 4.1.1.102). Catalysed by flavin prenyltransferase: ubiX.
* Sinapyl alcohol <=> Syringyl lignin (R03919, EC 1.11.1.21). Catalysed by catalase-peroxidase: katG (azo2989).
* Dopamine <=> 3,4-Dihydroxyphenylacetaldehyde. Dopamine + H2O + Oxygen <=> 3,4-Dihydroxyphenylacetaldehyde + Ammonia + Hydrogen peroxide (R04300, EC 1.4.3.4). Catalysed by monoamine oxidase: azo2784.
* (S)-4-Hydroxymandelate <=> 4-Hydroxyphenylglyoxylate. (S)-4-Hydroxymandelate + Oxygen <=> 4-Hydroxyphenylglyoxylate + Hydrogen peroxide (R06633, EC 1.1.3.46). Catalysed by 4-hydroxymandelate oxidase: gox (azo0609).
* L-Tyrosine <=> 3-(4-Hydroxyphenyl)pyruvate. L-Tyrosine + 2-Oxoglutarate <=> 3-(4-Hydroxyphenyl)pyruvate + L-Glutamate (R00734, EC 2.6.1.57, 2.6.1.9). Catalysed by histidinol-phosphate aminotransferase: hisC1, hisC2; aromatic-amino-acid transaminase: tyrB.
* Coniferyl alcohol <=> Guaiacyl lignin (R02596, EC 1.11.1.21). Catalysed by catalase-peroxidase: katG.
* 4-Coumaryl alcohol <=> p-Hydroxyphenyl lignin (R04007, EC 1.11.1.21). Catalysed by catalase-peroxidase: katG.
* Dimethylallyl diphosphate <=> tRNA containing 6-isopentenyladenosine. Dimethylallyl diphosphate + tRNA adenine <=> Diphosphate + tRNA containing 6-isopentenyladenosine (R01122, EC 2.5.1.75). Catalysed by tRNA dimethylallyltransferase: miaA (azo3131).
* Dimethylallyl diphosphate <=> 1-Hydroxy-2-methyl-2-butenyl 4-diphosphate. Dimethylallyl diphosphate + 2 Oxidized ferredoxin + H2O <=> 1-Hydroxy-2-methyl-2-butenyl 4-diphosphate + 2 Reduced ferredoxin + 2 H+ (R08210, EC 1.17.7.4). Catalysed by 4-hydroxy-3-methylbut-2-en-1-yl diphosphate reductase: lytB.
* Menaquinone <=> Menaquinol. Menaquinone + H+ + NADH <=> Menaquinol + NAD+ (R02964, EC 1.6.5.2). Catalysed by NAD(P)H dehydrogenase (quinone): drgA (azo1477), nqo1 (azo1583); NAD(P)H dehydrogenase (quinone): wrbA1 (azo2968), wrbA2 (azo3164), wrbA3 (azo3516).
* Phylloquinol <=> Phylloquinone. Phylloquinone + NADH + H+ <=> Phylloquinol + NAD+ (R03816, EC 1.6.5.2). Catalysed by NAD(P)H dehydrogenase (quinone): drgA, nqo1; NAD(P)H dehydrogenase (quinone): wrbA1, wrbA2, wrbA3.
* L-Valine <=> 3-Methyl-2-oxobutanoic acid. L-Valine + Pyruvate <=> 3-Methyl-2-oxobutanoic acid + L-Alanine (R01215, EC 2.6.1.66). Catalysed by alanine-synthesizing transaminase: yfbQ (azo2082).
* 2-Oxoglutarate <=> Succinyl-CoA. 2-Oxoglutarate + CoA + NAD+ <=> Succinyl-CoA + CO2 + NADH + H+ (R08549, EC 1.2.1.105). Catalysed by 2-oxoglutarate dehydrogenase E1 component: odhA (azo1555); dihydrolipoyl dehydrogenase: lpdA, odhL; 2-oxoglutarate dehydrogenase E2 component (dihydrolipoamide succinyltransferase): odhB (azo1556).
* L-Glutamate <=> 2-Oxoglutarate. 2 L-Glutamate + NADP+ <=> L-Glutamine + 2-Oxoglutarate + NADPH + H+ (R00114, EC 1.4.1.13). Catalysed by glutamate synthase (NADPH) large chain: gltB (azo3642); glutamate synthase (NADPH) small chain: gltD (azo3641).
* L-Glutamate <=> L-Glutamyl 5-phosphate. ATP + L-Glutamate <=> ADP + L-Glutamyl 5-phosphate (R00239, EC 2.7.2.11). Catalysed by glutamate 5-kinase: proB (azo3170).
* L-Glutamate <=> N-Acetyl-L-glutamate. Acetyl-CoA + L-Glutamate <=> CoA + N-Acetyl-L-glutamate (R00259, EC 2.3.1.1). Catalysed by glutamate N-acetyltransferase / amino-acid N-acetyltransferase: argJ (azo0895); amino-acid N-acetyltransferase: argA (azo2830).
* N-Acetyl-L-glutamate <=> N-Acetyl-L-glutamate 5-phosphate. ATP + N-Acetyl-L-glutamate <=> ADP + N-Acetyl-L-glutamate 5-phosphate (R02649, EC 2.7.2.8). Catalysed by acetylglutamate kinase: argB (azo3244).
* Uroporphyrinogen I <=> Coproporphyrinogen I. Uroporphyrinogen I <=> Coproporphyrinogen I + 4 CO2 (R04972, EC 4.1.1.37). Catalysed by uroporphyrinogen decarboxylase: hemE.
* Heme <=> Heme O. Heme + H2O + trans,trans-Farnesyl diphosphate <=> Heme O + Diphosphate (R07411, EC 2.5.1.141). Catalysed by heme o synthase: coxD (azo3294).
* Heme O <=> Heme A. Heme O + H2O + 2 Acceptor <=> Heme A + 2 Reduced acceptor (R07412, EC 1.17.99.9). Catalysed by heme a synthase: azo3295.
* 3-Phospho-D-glycerate <=> 3-Phospho-D-glyceroyl phosphate. ATP + 3-Phospho-D-glycerate <=> ADP + 3-Phospho-D-glyceroyl phosphate (R01512, EC 2.7.2.3). Catalysed by phosphoglycerate kinase: pgk (azo2839).
* 3-Phospho-D-glycerate <=> 3-Phosphonooxypyruvate. 3-Phospho-D-glycerate + NAD+ <=> 3-Phosphonooxypyruvate + NADH + H+ (R01513, EC 1.1.1.95). Catalysed by D-3-phosphoglycerate dehydrogenase / 2-oxoglutarate reductase: serA (azo3099).
* L-Serine <=> Pyruvate. L-Serine <=> Pyruvate + Ammonia (R00220, EC 4.3.1.19). Catalysed by threonine dehydratase: ilvA (azo0500).
* L-Serine <=> O-Phospho-L-serine. O-Phospho-L-serine + H2O <=> L-Serine + Orthophosphate (R00582, EC 3.1.3.3). Catalysed by phosphoserine phosphatase: serB (azo1668); phosphoserine / homoserine phosphotransferase: thrH.
* O-Phospho-L-serine <=> 3-Phosphonooxypyruvate. O-Phospho-L-serine + 2-Oxoglutarate <=> 3-Phosphonooxypyruvate + L-Glutamate (R04173, EC 2.6.1.52). Catalysed by phosphoserine aminotransferase: serC (azo1067).
* L-Cystathionine <=> L-Homocysteine. L-Cystathionine + H2O <=> L-Homocysteine + Ammonia + Pyruvate (R01286, EC 4.4.1.13). Catalysed by cysteine-S-conjugate beta-lyase: azo3380.
* L-Homocysteine <=> L-Methionine. 5-Methyltetrahydrofolate + L-Homocysteine <=> Tetrahydrofolate + L-Methionine (R00946, EC 2.1.1.13). Catalysed by 5-methyltetrahydrofolate--homocysteine methyltransferase: metH (azo3726).
* 2-(2'-Methylthio)ethylmalic acid <=> 3-(2'-Methylthio)ethylmalic acid (R08620, EC 4.2.1.170). Catalysed by 3-isopropylmalate/(R)-2-methylmalate dehydratase large subunit: leuC.
* 2-Oxo-5-methylthiopentanoic acid <=> Homomethionine. 2-Oxo-5-methylthiopentanoic acid + L-Amino acid <=> Homomethionine + 2-Oxo acid (R08622, EC 2.6.1.-). Catalysed by branched-chain amino acid aminotransferase: ilvE1, ilvE2.
* D-Glycerate <=> 2-Phospho-D-glycerate. D-Glycerate + ATP <=> 2-Phospho-D-glycerate + ADP (R08572, EC 2.7.1.165). Catalysed by glycerate 2-kinase: ttuD (azo1162).
* 2-Phospho-D-glycerate <=> Phosphoenolpyruvate. 2-Phospho-D-glycerate <=> Phosphoenolpyruvate + H2O (R00658, EC 4.2.1.11). Catalysed by enolase 1/2/3: eno (azo2144).
* 2-Phospho-D-glycerate <=> 3-Phospho-D-glycerate (R01518, EC 5.4.2.11). Catalysed by 2,3-bisphosphoglycerate-dependent phosphoglycerate mutase: gpmA (azo2808); 2,3-bisphosphoglycerate-dependent phosphoglycerate mutase: gpmB (azo2798).
* Ammonia <=> L-Glutamine. L-Glutamine + H2O <=> L-Glutamate + Ammonia (R00256, EC 3.5.1.38, 6.3.5.5). Catalysed by carbamoyl-phosphate synthase large subunit: carB; carbamoyl-phosphate synthase small subunit: carA; glutamin-(asparagin-)ase: ansB2 (azo0438).
* L-Proline <=> (S)-1-Pyrroline-5-carboxylate. L-Proline + NAD+ <=> (S)-1-Pyrroline-5-carboxylate + NADH + H+ (R01248, EC 1.5.1.2). Catalysed by pyrroline-5-carboxylate reductase: proC (azo3466).
* L-Proline <=> (S)-1-Pyrroline-5-carboxylate. L-Proline + NADP+ <=> (S)-1-Pyrroline-5-carboxylate + NADPH + H+ (R01251, EC 1.5.1.2). Catalysed by pyrroline-5-carboxylate reductase: proC.
* L-Proline <=> (S)-1-Pyrroline-5-carboxylate. L-Proline + Quinone <=> (S)-1-Pyrroline-5-carboxylate + Hydroquinone (R01253, EC 1.5.5.2). Catalysed by RHH-type transcriptional regulator, proline utilization regulon repressor / proline dehydrogenase / delta 1-pyrroline-5-carboxylate dehydrogenase: putA (azo3753).
* ATP + Glycerol <=> ADP + sn-Glycerol 3-phosphate (R00847, EC 2.7.1.30). Catalysed by glycerol kinase: glpK (azo2751).
